JB_bin_30_pep (JianfengLiu1/Biohydrogen_GEMs_iMeta): Nitrogen metabolism
Organism: an organism or community that the file does not name
4 reactions and 4 genes.
The model file names no subsystems; reactions are grouped by the subsystem or pathway that their identifiers have in BiGG, VMH, KEGG or MetaCyc, so a group may be only a fragment of its pathway.

reaction | equation | compartment | EC | gene rule | PMID
Agmatine deaminase | Agmatine + H2O => N-Carbamoylputrescine + Ammonium | cytosol | 3.5.3.12 | JB_bin_30_GM000378 | -
N-carbamoylputrescine amidohydrolase | N-Carbamoylputrescine + 2 H2O + H+ => Bicarbonate + Ammonium + Putrescine | cytosol | - | JB_bin_30_GM000379 | -
Glutamate dehydrogenase (NAD) | L-Glutamate + H2O + NAD+ <=> 2-Oxoglutarate + 2 H+ + NADH + Ammonia | cytosol | 1.4.1.2, 1.4.1.3, 1.4.1.4 | JB_bin_30_GM000148 | -
Glycine cleavage system, cytosol | CO2 + 5,10-Methylenetetrahydrofolate + NADH + Ammonium => Glycine + NAD+ + 5,6,7,8-Tetrahydrofolate | cytosol | 1.4.4.2, 1.8.1.4, 2.1.2.10 | JB_bin_30_GM000776 | -